# De Novo Triacylglycerol Biosynthesis TG(a-21:0/i-21:0/16:0) (PW148316)

Organism: Mus musculus
Category: Metabolic
Propagated by homology from PW039557

## Summary
A triglyceride (TG, triacylglycerol, TAG, or triacylglyceride) is an ester derived from glycerol and three fatty acids. Triglycerides are the main constituents of body fat in humans and other animals, as well as vegetable fat. They are also present in the blood to enable the bidirectional transference of adipose fat and blood glucose from the liver, and are a major component of human skin oils. (Wikipedia) De novo biosynthesis of triglycerides is also known as the phosphatidic acid pathway, and it is mainly associated with the liver and adipose tissue. All membrane-localized enzymes are coloured dark green in the image. First, dihydroxyacetone phosphate (or glycerone phosphate) from glycolysis is used by the cytosolic enzyme glycerol-3-phosphate dehydrogenase [NAD(+)] to synthesize sn-glycerol 3-phosphate. Second, the mitochondrial outer membrane enzyme glycerol-3-phosphate acyltransferase esterifies an acyl-group to the sn-1 position of sn-glycerol 3-phosphate to form 1-acyl-sn-glycerol 3-phosphate (lysophosphatidic acid or LPA). The next three steps are localized to the endoplasmic reticulum membrane. The enzyme 1-acyl-sn-glycerol-3-phosphate acyltransferase converts LPA into phosphatidic acid (1,2-diacyl-sn-glycerol 3-phosphate) by esterifying an acyl-group to the sn-2 position of the glycerol backbone. Next, magnesium-dependent phosphatidate phosphatase catalyzes the conversion of phosphatidic acid into diacylglycerol. Last, the enzyme diacylglycerol O-acyltransferase synthesizes triacylglycerol from diacylglycerol and a fatty acyl-CoA.

## Reactions among these elements
1. Dihydroxyacetone phosphate + NADH => Glycerol 3-phosphate + NAD; catalyst: Glycerol-3-phosphate dehydrogenase [NAD(+)], cytoplasmic (Gpd1)
2. Anteisoheneicosanoyl-CoA + Glycerol 3-phosphate => Coenzyme A + LysoPA(a-21:0/0:0); catalyst: Glycerol-3-phosphate acyltransferase (Gpam)
3. LysoPA(a-21:0/0:0) + Isoheneicosanoyl-CoA => Coenzyme A + PA(a-21:0/i-21:0); catalyst: 1-Acyl-sn-glycerol-3-phosphate acyltransferase (Agpat2)
4. PA(a-21:0/i-21:0) + Water => DG(a-21:0/i-21:0/0:0) + Phosphate; catalyst: Phosphatidate phosphatase (Lpin1)

## Proteins
Glycerol-3-phosphate dehydrogenase [NAD(+)], cytoplasmic (Gpd1, P13707)

## Metabolites
Anteisoheneicosanoyl-CoA; Coenzyme A; DG(a-21:0/i-21:0/0:0); Dihydroxyacetone phosphate; Glycerol 3-phosphate; Hydrogen Ion; Isoheneicosanoyl-CoA; LysoPA(a-21:0/0:0); NAD; NADH; PA(a-21:0/i-21:0); Phosphate; TG(a-21:0/i-21:0/16:0); Water